P2_E9 (Mvgnu/glyclact): Alternate Carbon, Ascorbate and Aldarate Metabolism
Organism: an organism or community that the file does not name
4 reactions and 1 gene.
The model file names no subsystems; reactions are grouped by the subsystem or pathway that their identifiers have in BiGG, VMH, KEGG or MetaCyc, so a group may be only a fragment of its pathway.

reaction | equation | compartment | EC | gene rule | PMID
DKGLCNR3: 2 5 diketo D gluconate reductase | 2,5-diketo-D-gluconate + H+ + NADPH -> 2-Dehydro-D-gluconate + NADP+ | cytosol | - | - | -
DOPDH: Ketoglutarate semialdehyde dehydrogenase | 2 5 Dioxopentanoate + H2O + NADP+ <-> 2-Oxoglutarate + 2 H+ + NADPH | cytosol | - | OECLPOMC_00660 | -
GALURDH: Galacturonate dehydrogenase | D-Galacturonate + H2O + NAD+ <-> D-Galactarate + 2 H+ + NADH | cytosol | - | - | -
GLCURDH: Glucoronate dehydrogenase | D-Glucuronate + H2O + NAD+ <-> D-Glucarate + 2 H+ + NADH | cytosol | - | - | -